Xenobiotic tolerance in an organism or community that the file does not name
Subsystem of SRR9274610.asm1 (Gibbons-Lab/2021_microbiome_course_data), a genome-scale metabolic model of an organism or community that the file does not name. It holds 11 reactions and 4 genes.
The model file names no subsystems; reactions are grouped by the subsystem or pathway that their identifiers have in BiGG, VMH, KEGG or MetaCyc, so a group may be only a fragment of its pathway.

1. TNT nitroreductase 4 Hydroxylamino 2 6 dinitrotoluene
   H+ + 2 NADPH + 2 4 6 Trinitrotoluene → 4 Hydroxylamino 2 6 dinitrotoluene + H2O + 2 NADP+  (cytosol)
   Genes: k141_88_72

2. 2 4 6 dinitrotoluene meisenheimer dihydrideTNT derived hydroxylamines condensation
   4 Hydroxylamino 2 6 dinitrotoluene + 2 4 6 trinitrotoluene Meisenheimer dihydride complex → N N bis 3 5 dinitrotolyl amine + H2O + Nitrite  (cytosol)
   Genes: none (spontaneous)

3. N N bis 3 5 dinitrotolyl  amine extrusion pump
   N N bis 3 5 dinitrotolyl amine [cytosol] + H+ [periplasm] → N N bis 3 5 dinitrotolyl amine [extracellular space] + H+ [cytosol]
   Genes: k141_97_44 and k141_97_45 and k141_97_46

4. TNT nitroreductase 4 Hydroxylamino 2 6 dinitrotoluene
   H+ + 2 NADH + 2 4 6 Trinitrotoluene → 4 Hydroxylamino 2 6 dinitrotoluene + H2O + 2 NAD+  (cytosol)
   Genes: k141_88_72

5. TNT nitroreductase 2 Hydroxylamino 4 6 dinitrotoluene
   H+ + 2 NADPH + 2 4 6 Trinitrotoluene → 2 Hydroxylamino 4 6 dinitrotoluene + H2O + 2 NADP+  (cytosol)
   Genes: k141_88_72

6. 2 4 6 dinitrotoluene meisenheimer dihydrideTNT derived hydroxylamines condensation
   2 Hydroxylamino 4 6 dinitrotoluene + 2 4 6 trinitrotoluene Meisenheimer dihydride complex → N 2 methyl 3 5 dinitrophenyl 4 methyl 3 5 dinitroaniline + H2O + Nitrite  (cytosol)
   Genes: none (spontaneous)

7. N  2 methyl 3 5 dinitrophenyl  4 methyl 3 5 dinitroaniline extrusion pump
   N 2 methyl 3 5 dinitrophenyl 4 methyl 3 5 dinitroaniline [cytosol] + H+ [periplasm] → N 2 methyl 3 5 dinitrophenyl 4 methyl 3 5 dinitroaniline [extracellular space] + H+ [cytosol]
   Genes: k141_97_44 and k141_97_45 and k141_97_46

8. TNT nitroreductase 2 Hydroxylamino 4 6 dinitrotoluene
   H+ + 2 NADH + 2 4 6 Trinitrotoluene → 2 Hydroxylamino 4 6 dinitrotoluene + H2O + 2 NAD+  (cytosol)
   Genes: k141_88_72

9. TNT nitroreductase Meisenheimer monohydride complex forming
   H+ + NADPH + 2 2 4 6 Trinitrotoluene → NADP+ + 2 2 4 6 Trinitrotoluene Meisenheimer monohydride complex  (cytosol)

10. TNT nitroreductase Meisenheimer dihydride complex forming
   H+ + NADPH + 2 2 4 6 Trinitrotoluene Meisenheimer monohydride complex → NADP+ + 2 2 4 6 trinitrotoluene Meisenheimer dihydride complex  (cytosol)

11. 2 4 6 trinitrotoluene extrusion pump
   H+ [periplasm] + 2 4 6 Trinitrotoluene [cytosol] → H+ [cytosol] + 2 4 6 Trinitrotoluene [extracellular space]
   Genes: k141_97_44 and k141_97_45 and k141_97_46